Organism: Escherichia coli E24377A
Category: Metabolite Pathway / Metabolic

Description:
The degradation of galactose, also known as Leloir pathway, requires 3 main enzymes once Beta-D-galactose has been converted to galactose through an Aldose-1-epimerase. These are: galactokinase , galactose-1-phosphate uridylyltransferase and UDP-glucose 4-epimerase. Beta-D-galactose can be uptaken from the environment through a galactose proton symporter. It can also be produced by lactose degradation involving a lactose permease to uptake lactose from the environment and a beta-galactosidase to turn lactose into Beta-D-galactose. Galactose is degraded through the following process: Beta-D-galactose is introduced into the cytoplasm through a galactose proton symporter, or it can be synthesized from an alpha lactose that is introduced into the cytoplasm through a lactose permease. Alpha lactose interacts with water through a beta-galactosidase resulting in a beta-D-glucose and beta-D-galactose. Beta-D-galactose is isomerized into D-galactose. D-Galactose undergoes phosphorylation through a galactokinase, hence producing galactose 1 phosphate. On the other side of the pathway, a gluose-1-phosphate (product of the interaction of alpha-D-glucose 6-phosphate with a phosphoglucomutase resulting in a alpha-D-glucose-1-phosphate, an isomer of Glucose 1-phosphate, or an isomer of Beta-D-glucose 1-phosphate) interacts with UTP and a hydrogen ion in order to produce a uridine diphosphate glucose. This is followed by the interaction of galactose-1-phosphate with an established amount of uridine diphosphate glucose through a galactose-1-phosphate uridylyltransferase, which in turn output a glucose-1-phosphate and a uridine diphosphate galactose. The glucose -1-phosphate is transformed into a uridine diphosphate glucose through UTP--glucose-1-phosphate uridylyltransferase. The product, uridine diphosphate glucose, can undergo a reversible reaction in which it can be turned into uridine diphosphategalactose through an UDP-glucose 4-epimerase, and so the cycle can keep going as long as more lactose or galactose is imported into the cell.

References:
PMID 3158881, PMID 8905232, PMID 9278503, PMID 7966338, PMID 6313347, PMID 17126292, PMID 9097039, PMID 16738553, PMID 1530890, PMID 14702039

Pathway: Galactose Degradation/Leloir Pathway (SMP0426789)